One subsystem of AGORA2 Streptococcus pneumoniae GA47388, a genome-scale metabolic model of Streptococcus pneumoniae GA47388, version 2.01: 3 reactions and 1 gene.

1. Myo-Inositol 1-Phosphatase, EC 3.1.3.25
   Water + 1D-myo-inositol 1-phosphate(2-) → myo-inositol + hydrogenphosphate  (cytosol)
   Genes: SPAR96_RS06870

2. Myo-Inositol 3-Phosphatase, EC 3.1.3.25
   Water + 1D-myo-inositol 3-phosphate(2-) → myo-inositol + hydrogenphosphate  (cytosol)
   Genes: SPAR96_RS06870

3. Myo-Inositol 4-Phosphatase, EC 3.1.3.25
   Water + 1D-myo-inositol 4-phosphate(2-) → myo-inositol + hydrogenphosphate  (cytosol)
   Genes: SPAR96_RS06870

Subsystem: Inositol phosphate metabolism